Pathway: Microbial metabolism in diverse environments - Gynuella sunshinyii (part 1 of 2)
KEGG pathway gsn01120
Organism: Gynuella sunshinyii (Prokaryotes > Bacteria > other Gammaproteobacteria > Gynuella)
Genes are placed on KEGG's reference pathway by orthology. The organism may not use every step.
Class: Pathway map

Pentose phosphate pathway (Pentose phosphate cycle) (module M00004, complete in this genome):
1) beta-D-Glucose 6-phosphate <=> D-Glucono-1,5-lactone 6-phosphate. beta-D-Glucose 6-phosphate + NADP+ <=> D-Glucono-1,5-lactone 6-phosphate + NADPH + H+ (R02736, EC 1.1.1.363, 1.1.1.49). Catalysed by glucose-6-phosphate 1-dehydrogenase: YC6258_02923. Alternatively: beta-D-Glucose 6-phosphate + NAD+ <=> D-Glucono-1,5-lactone 6-phosphate + NADH + H+ (R10907, EC 1.1.1.363). Catalysed by glucose-6-phosphate 1-dehydrogenase: YC6258_02923.
2) D-Glucono-1,5-lactone 6-phosphate <=> 6-Phospho-D-gluconate. D-Glucono-1,5-lactone 6-phosphate + H2O <=> 6-Phospho-D-gluconate (R02035, EC 3.1.1.31). Catalysed by 6-phosphogluconolactonase: YC6258_02924.
3) 6-Phospho-D-gluconate <=> D-Ribulose 5-phosphate. 6-Phospho-D-gluconate + NADP+ <=> D-Ribulose 5-phosphate + CO2 + NADPH + H+ (R01528, EC 1.1.1.44). Catalysed by 6-phosphogluconate dehydrogenase: YC6258_04699. Alternatively: 6-Phospho-D-gluconate + NAD+ <=> D-Ribulose 5-phosphate + CO2 + NADH + H+ (R10221, EC 1.1.1.343). Catalysed by 6-phosphogluconate dehydrogenase: YC6258_04699.
4) D-Ribulose 5-phosphate <=> D-Xylulose 5-phosphate (R01529, EC 5.1.3.1). Catalysed by ribulose-phosphate 3-epimerase: YC6258_02231.
5) From the product of step 3: D-Ribulose 5-phosphate <=> D-Ribose 5-phosphate. D-Ribose 5-phosphate <=> D-Ribulose 5-phosphate (R01056, EC 5.3.1.6). Catalysed by ribose 5-phosphate isomerase A: YC6258_02320.
6) D-Ribose 5-phosphate + D-Xylulose 5-phosphate <=> Sedoheptulose 7-phosphate + D-Glyceraldehyde 3-phosphate. Sedoheptulose 7-phosphate + D-Glyceraldehyde 3-phosphate <=> D-Ribose 5-phosphate + D-Xylulose 5-phosphate (R01641, EC 2.2.1.1). Catalysed by transketolase: YC6258_00510.
7) Sedoheptulose 7-phosphate + D-Glyceraldehyde 3-phosphate <=> D-Erythrose 4-phosphate + D-Fructose 6-phosphate (R08575, EC 2.2.1.2). Catalysed by transaldolase: YC6258_03371.
8) D-Erythrose 4-phosphate + D-Xylulose 5-phosphate <=> D-Fructose 6-phosphate + D-Glyceraldehyde 3-phosphate. D-Fructose 6-phosphate + D-Glyceraldehyde 3-phosphate <=> D-Erythrose 4-phosphate + D-Xylulose 5-phosphate (R01067, EC 2.2.1.1). Catalysed by transketolase: YC6258_00510.
9) D-Fructose 6-phosphate <=> alpha-D-Glucose 6-phosphate. alpha-D-Glucose 6-phosphate <=> D-Fructose 6-phosphate (R13199, EC 5.3.1.9). Catalysed by glucose-6-phosphate isomerase: YC6258_05219.
10) alpha-D-Glucose 6-phosphate <=> beta-D-Glucose 6-phosphate (R02739, EC 5.1.3.15, 5.3.1.9). Catalysed by glucose-6-phosphate 1-epimerase: YC6258_02437; glucose-6-phosphate isomerase: YC6258_05219.

Ectoine biosynthesis, aspartate => ectoine (module M00033, complete in this genome):
1) L-Aspartate <=> 4-Phospho-L-aspartate. ATP + L-Aspartate <=> ADP + 4-Phospho-L-aspartate (R00480, EC 2.7.2.4). Catalysed by aspartate kinase: YC6258_02537, YC6258_03086.
2) 4-Phospho-L-aspartate <=> L-Aspartate 4-semialdehyde. L-Aspartate 4-semialdehyde + Orthophosphate + NADP+ <=> 4-Phospho-L-aspartate + NADPH + H+ (R02291, EC 1.2.1.11). Catalysed by aspartate-semialdehyde dehydrogenase: YC6258_02947.
3) L-Aspartate 4-semialdehyde <=> L-2,4-Diaminobutanoate. L-Glutamate + L-Aspartate 4-semialdehyde <=> 2-Oxoglutarate + L-2,4-Diaminobutanoate (R06977, EC 2.6.1.76). Catalysed by diaminobutyrate-2-oxoglutarate transaminase: YC6258_03083, YC6258_03352, YC6258_03435.
4) L-2,4-Diaminobutanoate <=> N(gamma)-Acetyldiaminobutyrate. L-2,4-Diaminobutanoate + Acetyl-CoA <=> N(gamma)-Acetyldiaminobutyrate + CoA (R06978, EC 2.3.1.178). Catalysed by L-2,4-diaminobutyric acid acetyltransferase: YC6258_03082.
5) N(gamma)-Acetyldiaminobutyrate <=> Ectoine. N(gamma)-Acetyldiaminobutyrate <=> H2O + Ectoine (R06979, EC 4.2.1.108). Catalysed by L-ectoine synthase: YC6258_03084.

Galacturonate degradation, bacteria, galacturonate => pyruvate + glyceraldehyde-3P (module M00631, complete in this genome):
1) D-Galacturonate <=> D-Tagaturonate (R01983, EC 5.3.1.12). Catalysed by glucuronate isomerase: YC6258_02778, YC6258_05022.
2) D-Tagaturonate <=> D-Altronate. D-Altronate + NAD+ <=> D-Tagaturonate + NADH + H+ (R02555, EC 1.1.1.58). Catalysed by tagaturonate reductase: YC6258_02779.
3) D-Altronate <=> 2-Dehydro-3-deoxy-D-gluconate. D-Altronate <=> 2-Dehydro-3-deoxy-D-gluconate + H2O (R01540, EC 4.2.1.7). Catalysed by altronate hydrolase: YC6258_02780.
4) 2-Dehydro-3-deoxy-D-gluconate <=> 2-Dehydro-3-deoxy-6-phospho-D-gluconate. ATP + 2-Dehydro-3-deoxy-D-gluconate <=> ADP + 2-Dehydro-3-deoxy-6-phospho-D-gluconate (R01541, EC 2.7.1.45). Catalysed by 2-dehydro-3-deoxygluconokinase: YC6258_01165.
5) 2-Dehydro-3-deoxy-6-phospho-D-gluconate <=> Pyruvate + D-Glyceraldehyde 3-phosphate. 2-Dehydro-3-deoxy-6-phospho-D-gluconate <=> D-Glyceraldehyde 3-phosphate + Pyruvate (R05605, EC 4.1.2.14). Catalysed by 2-dehydro-3-deoxyphosphogluconate aldolase / (4S)-4-hydroxy-2-oxoglutarate aldolase: YC6258_01166, YC6258_02927.

Methylcitrate cycle (module M00982, complete in this genome):
1) Oxaloacetate + Propanoyl-CoA <=> 2-Methylcitrate. 2-Methylcitrate + CoA <=> Propanoyl-CoA + Oxaloacetate + H2O (R00931, EC 2.3.3.5). Catalysed by 2-methylcitrate synthase: YC6258_02664.
2) 2-Methylcitrate <=> 2-Methyl-trans-aconitate. Reaction R11263. No gene is listed for this step.
3) 2-Methyl-trans-aconitate <=> (Z)-But-2-ene-1,2,3-tricarboxylate. Reaction R11264. No gene is listed for this step.
  Alternative to steps 2-3: 2-Methylcitrate <=> (Z)-But-2-ene-1,2,3-tricarboxylate. 2-Methylcitrate <=> (Z)-But-2-ene-1,2,3-tricarboxylate + H2O (R04424, EC 4.2.1.79). Catalysed by 2-methylcitrate dehydratase: YC6258_02665.
4) (Z)-But-2-ene-1,2,3-tricarboxylate <=> (2S,3R)-3-Hydroxybutane-1,2,3-tricarboxylate. (2S,3R)-3-Hydroxybutane-1,2,3-tricarboxylate <=> (Z)-But-2-ene-1,2,3-tricarboxylate + H2O (R04425, EC 4.2.1.99). Catalysed by aconitate hydratase 2 / 2-methylisocitrate dehydratase: YC6258_03935; aconitate hydratase A / 2-methylisocitrate dehydratase: YC6258_03494.
5) (2S,3R)-3-Hydroxybutane-1,2,3-tricarboxylate <=> Succinate. (2S,3R)-3-Hydroxybutane-1,2,3-tricarboxylate <=> Pyruvate + Succinate (R00409, EC 4.1.3.30). Catalysed by isocitrate/methylisocitrate lyase: YC6258_02417; methylisocitrate lyase: YC6258_02663.
6) Succinate <=> Fumarate. Quinone + Succinate <=> Hydroquinone + Fumarate (R02164, EC 1.3.5.1). Catalysed by succinate dehydrogenase flavoprotein subunit: YC6258_03332; succinate dehydrogenase iron-sulfur subunit: YC6258_03333; succinate dehydrogenase cytochrome b subunit: YC6258_03330; succinate dehydrogenase membrane anchor subunit: YC6258_03331; succinate dehydrogenase flavoprotein subunit: YC6258_04247; succinate dehydrogenase iron-sulfur subunit: YC6258_04246; succinate dehydrogenase subunit C: YC6258_04245; succinate dehydrogenase subunit D: YC6258_04244.
7) Fumarate <=> (S)-Malate. (S)-Malate <=> Fumarate + H2O (R01082, EC 4.2.1.2). Catalysed by fumarate hydratase, class I: YC6258_04591.
8) (S)-Malate <=> Oxaloacetate. (S)-Malate + NAD+ <=> Oxaloacetate + NADH + H+ (R00342, EC 1.1.1.37). Catalysed by malate dehydrogenase: YC6258_01039.

Dissimilatory nitrate reduction, nitrate => ammonia (module M00530, complete in this genome):
1) Nitrate => Nitrite. Nitrite + Acceptor + H2O <=> Nitrate + Reduced acceptor (R00798, EC 1.7.99.-). Catalysed by assimilatory nitrate reductase catalytic subunit: YC6258_05208; nitrate reductase (cytochrome): YC6258_01538; nitrate reductase (cytochrome), electron transfer subunit: YC6258_01539. Alternatively: 2 Ferrocytochrome + Nitrate <=> 2 Ferricytochrome + Nitrite + H2O (R03071, EC 1.9.6.1). Catalysed by nitrate reductase (cytochrome): YC6258_01538.
2) Nitrite <=> Ammonia. Ammonia + 3 NAD+ + 2 H2O <=> Nitrite + 3 NADH + 3 H+ (R00787, EC 1.7.1.15). Catalysed by nitrite reductase (NADH) large subunit: YC6258_01943, YC6258_05209; nitrite reductase (NADH) small subunit: YC6258_01942.

Reductive pentose phosphate cycle (Calvin cycle) (module M00165, partly present):
1) CO2 + D-Ribulose 1,5-bisphosphate <=> 3-Phospho-D-glycerate. Reaction R00024. No gene is listed for this step.
2) 3-Phospho-D-glycerate <=> 3-Phospho-D-glyceroyl phosphate. ATP + 3-Phospho-D-glycerate <=> ADP + 3-Phospho-D-glyceroyl phosphate (R01512, EC 2.7.2.3). Catalysed by phosphoglycerate kinase: YC6258_01813.
3) 3-Phospho-D-glyceroyl phosphate <=> D-Glyceraldehyde 3-phosphate. D-Glyceraldehyde 3-phosphate + Orthophosphate + NAD+ <=> 3-Phospho-D-glyceroyl phosphate + NADH + H+ (R01061, EC 1.2.1.12). Catalysed by glyceraldehyde 3-phosphate dehydrogenase (phosphorylating): YC6258_02921, YC6258_02962, YC6258_03488.
4) D-Glyceraldehyde 3-phosphate <=> Glycerone phosphate (R01015, EC 5.3.1.1). Catalysed by triosephosphate isomerase (TIM): YC6258_05250.
5) D-Glyceraldehyde 3-phosphate + Glycerone phosphate <=> D-Fructose 1,6-bisphosphate. D-Fructose 1,6-bisphosphate <=> Glycerone phosphate + D-Glyceraldehyde 3-phosphate (R01068, EC 4.1.2.13). Catalysed by fructose-bisphosphate aldolase, class II: YC6258_01814.
6) D-Fructose 1,6-bisphosphate <=> D-Fructose 6-phosphate. D-Fructose 1,6-bisphosphate + H2O <=> D-Fructose 6-phosphate + Orthophosphate (R00762, EC 3.1.3.11). Catalysed by fructose-1,6-bisphosphatase I: YC6258_01884.
7) D-Fructose 6-phosphate + D-Glyceraldehyde 3-phosphate <=> D-Erythrose 4-phosphate + D-Xylulose 5-phosphate. Reaction R01067 (YC6258_00510), as in step 8 of module M00004.
8) D-Erythrose 4-phosphate + Glycerone phosphate <=> Sedoheptulose 1,7-bisphosphate. Sedoheptulose 1,7-bisphosphate <=> Glycerone phosphate + D-Erythrose 4-phosphate (R01829, EC 4.1.2.13). Catalysed by fructose-bisphosphate aldolase, class II: YC6258_01814.
9) From the product of step 7: D-Erythrose 4-phosphate + D-Fructose 6-phosphate <=> Sedoheptulose 7-phosphate + D-Glyceraldehyde 3-phosphate. Reaction R08575 (YC6258_03371), as in step 7 of module M00004.
10) From the product of step 8: Sedoheptulose 1,7-bisphosphate <=> Sedoheptulose 7-phosphate. Reaction R01845. No gene is listed for this step.
11) Sedoheptulose 7-phosphate + D-Glyceraldehyde 3-phosphate <=> D-Ribose 5-phosphate + D-Xylulose 5-phosphate. Reaction R01641 (YC6258_00510), as in step 6 of module M00004.
12) D-Ribose 5-phosphate <=> D-Ribulose 5-phosphate. Reaction R01056 (YC6258_02320), as in step 5 of module M00004.
13) From the product of step 11: D-Xylulose 5-phosphate <=> D-Ribulose 5-phosphate. Reaction R01529 (YC6258_02231), as in step 4 of module M00004.
14) D-Ribulose 5-phosphate <=> D-Ribulose 1,5-bisphosphate. Reaction R01523. No gene is listed for this step.

Reductive citrate cycle (Arnon-Buchanan cycle) (module M00173, partly present):
1) Acetyl-CoA <=> Pyruvate. 2 Reduced ferredoxin + Acetyl-CoA + CO2 + 2 H+ <=> 2 Oxidized ferredoxin + Pyruvate + CoA (R01196, EC 1.2.7.1). Catalysed by pyruvate-ferredoxin/flavodoxin oxidoreductase: YC6258_05617. Alternatively: Pyruvate + CoA + Oxidized flavodoxin <=> Acetyl-CoA + CO2 + Reduced flavodoxin (R10866, EC 1.2.8.1). Catalysed by pyruvate-ferredoxin/flavodoxin oxidoreductase: YC6258_05617.
2) Pyruvate <=> Phosphoenolpyruvate. Reaction R00199 or R00206. No gene is listed for this step.
3) Phosphoenolpyruvate <=> Oxaloacetate. Orthophosphate + Oxaloacetate <=> H2O + Phosphoenolpyruvate + CO2 (R00345, EC 4.1.1.31). Catalysed by phosphoenolpyruvate carboxylase: YC6258_03387.
4) Oxaloacetate <=> (S)-Malate. Reaction R00342 (YC6258_01039), as in step 8 of module M00982.
5) (S)-Malate <=> Fumarate. Reaction R01082 (YC6258_04591), as in step 7 of module M00982.
6) Fumarate <=> Succinate. Reaction R02164 (YC6258_03332, YC6258_03333, YC6258_03330, YC6258_03331, YC6258_04247, YC6258_04246, YC6258_04245, YC6258_04244), as in step 6 of module M00982.
7) Succinate <=> Succinyl-CoA. ATP + Succinate + CoA <=> ADP + Orthophosphate + Succinyl-CoA (R00405, EC 6.2.1.5). Catalysed by succinyl-CoA synthetase alpha subunit: YC6258_03338; succinyl-CoA synthetase beta subunit: YC6258_03337.
8) Succinyl-CoA <=> 2-Oxoglutarate. Reaction R01197. No gene is listed for this step.
9) 2-Oxoglutarate <=> Isocitrate. Isocitrate + NADP+ <=> 2-Oxoglutarate + CO2 + NADPH + H+ (R00267, EC 1.1.1.42). Catalysed by isocitrate dehydrogenase: YC6258_03359.
10) Isocitrate <=> cis-Aconitate. Isocitrate <=> cis-Aconitate + H2O (R01900, EC 4.2.1.3). Catalysed by aconitate hydratase 2 / 2-methylisocitrate dehydratase: YC6258_03935; aconitate hydratase A / 2-methylisocitrate dehydratase: YC6258_03494.
11) cis-Aconitate <=> Citrate. Citrate <=> cis-Aconitate + H2O (R01325, EC 4.2.1.3). Catalysed by aconitate hydratase 2 / 2-methylisocitrate dehydratase: YC6258_03935; aconitate hydratase A / 2-methylisocitrate dehydratase: YC6258_03494.
12) Citrate <=> (3S)-Citryl-CoA. Reaction R01322. No gene is listed for this step.
13) (3S)-Citryl-CoA <=> Oxaloacetate + Acetyl-CoA. Reaction R00354. No gene is listed for this step.

Assimilatory sulfate reduction, sulfate => H2S (module M00176, partly present):
1) Sulfate <=> Adenylyl sulfate. ATP + Sulfate <=> Diphosphate + Adenylyl sulfate (R00529, EC 2.7.7.4). Catalysed by bifunctional enzyme CysN/CysC: YC6258_05318; sulfate adenylyltransferase subunit 1: YC6258_04464; sulfate adenylyltransferase subunit 2: YC6258_04463, YC6258_05319.
2) Adenylyl sulfate <=> 3'-Phosphoadenylyl sulfate. ATP + Adenylyl sulfate <=> ADP + 3'-Phosphoadenylyl sulfate (R00509, EC 2.7.1.25). Catalysed by bifunctional enzyme CysN/CysC: YC6258_05318.
3) 3'-Phosphoadenylyl sulfate <=> Sulfite. Thioredoxin + 3'-Phosphoadenylyl sulfate <=> Thioredoxin disulfide + Sulfite + Adenosine 3',5'-bisphosphate (R02021, EC 1.8.4.8). Catalysed by phosphoadenosine phosphosulfate reductase: YC6258_03793.
4) Sulfite <=> Hydrogen sulfide. Hydrogen sulfide + 3 NADP+ + 3 H2O <=> Sulfite + 3 NADPH + 3 H+ (R00858, EC 1.8.1.2). Catalysed by sulfite reductase (NADPH) hemoprotein beta-component: YC6258_03180.

Homoprotocatechuate degradation, homoprotocatechuate => 2-oxohept-3-enedioate (module M00533, partly present):
1) 3,4-Dihydroxyphenylacetate <=> 2-Hydroxy-5-carboxymethylmuconate semialdehyde. 3,4-Dihydroxyphenylacetate + Oxygen <=> 2-Hydroxy-5-carboxymethylmuconate semialdehyde (R03303, EC 1.13.11.15). Catalysed by 3,4-dihydroxyphenylacetate 2,3-dioxygenase: YC6258_05641.
2) 2-Hydroxy-5-carboxymethylmuconate semialdehyde <=> 5-Carboxymethyl-2-hydroxymuconate. 2-Hydroxy-5-carboxymethylmuconate semialdehyde + NAD+ + H2O <=> 5-Carboxymethyl-2-hydroxymuconate + NADH + H+ (R04418, EC 1.1.1.312, 1.2.1.60). Catalysed by 5-carboxymethyl-2-hydroxymuconic-semialdehyde dehydrogenase: YC6258_05650; 2-hydroxy-4-carboxymuconate semialdehyde hemiacetal dehydrogenase: YC6258_04095.
3) 5-Carboxymethyl-2-hydroxymuconate <=> 5-Carboxy-2-oxohept-3-enedioate (R04379, EC 5.3.3.10). Catalysed by 5-carboxymethyl-2-hydroxymuconate isomerase: YC6258_05649.
4) 5-Carboxy-2-oxohept-3-enedioate <=> 2-Hydroxyhepta-2,4-dienedioate. Reaction R04380. No gene is listed for this step.
5) 2-Hydroxyhepta-2,4-dienedioate <=> 2-Oxohept-3-enedioate. Reaction R04134. No gene is listed for this step.

Further reactions:
  Acetyl-CoA <=> Malonyl-CoA. ATP + Acetyl-CoA + HCO3- <=> ADP + Orthophosphate + Malonyl-CoA (R00742, EC 6.4.1.2). Catalysed by acetyl-CoA carboxylase, biotin carboxylase subunit: YC6258_02368; acetyl-CoA carboxylase carboxyl transferase subunit alpha: YC6258_02651; acetyl-CoA carboxylase carboxyl transferase subunit beta: YC6258_02953; acetyl-CoA carboxylase biotin carboxyl carrier protein: YC6258_02369.
  3-Hydroxypropionyl-CoA <=> Propenoyl-CoA. 3-Hydroxypropionyl-CoA <=> Propenoyl-CoA + H2O (R03045, EC 4.2.1.17). Catalysed by 3-hydroxyacyl-CoA dehydrogenase / enoyl-CoA hydratase / 3-hydroxybutyryl-CoA epimerase / enoyl-CoA isomerase: YC6258_03325.
  Propenoyl-CoA <=> Propanoyl-CoA. Propanoyl-CoA + NADP+ <=> Propenoyl-CoA + NADPH + H+ (R00919, EC 1.3.1.-). Catalysed by acrylyl-CoA reductase (NADPH): YC6258_02279.
  Crotonoyl-CoA <=> (S)-3-Hydroxybutanoyl-CoA. (S)-3-Hydroxybutanoyl-CoA <=> Crotonoyl-CoA + H2O (R03026, EC 4.2.1.17). Catalysed by 3-hydroxyacyl-CoA dehydrogenase / enoyl-CoA hydratase / 3-hydroxybutyryl-CoA epimerase / enoyl-CoA isomerase: YC6258_03325.
  (S)-3-Hydroxybutanoyl-CoA <=> Acetoacetyl-CoA. (S)-3-Hydroxybutanoyl-CoA + NAD+ <=> Acetoacetyl-CoA + NADH + H+ (R01975, EC 1.1.1.35). Catalysed by 3-hydroxyacyl-CoA dehydrogenase / enoyl-CoA hydratase / 3-hydroxybutyryl-CoA epimerase / enoyl-CoA isomerase: YC6258_03325.
  Acetoacetyl-CoA <=> Acetyl-CoA. 2 Acetyl-CoA <=> CoA + Acetoacetyl-CoA (R00238, EC 2.3.1.16, 2.3.1.9). Catalysed by acetyl-CoA C-acetyltransferase: YC6258_01132; acetyl-CoA acyltransferase: YC6258_03326.
  2-Hydroxymuconate <=> gamma-Oxalocrotonate (R03966, EC 5.3.2.6). Catalysed by 4-oxalocrotonate tautomerase: YC6258_04926.
  Acetaldehyde <=> Acetyl-CoA. Acetaldehyde + CoA + NAD+ <=> Acetyl-CoA + NADH + H+ (R00228, EC 1.2.1.10). Catalysed by acetaldehyde dehydrogenase / alcohol dehydrogenase: YC6258_04924.
  2-Hydroxy-5-methyl-cis,cis-muconate <=> 2-Oxo-5-methyl-cis-muconate (R05389, EC 5.3.2.6). Catalysed by 4-oxalocrotonate tautomerase: YC6258_04926.
  Oxaloacetate + Acetyl-CoA <=> Citrate. Citrate + CoA <=> Acetyl-CoA + H2O + Oxaloacetate (R00351, EC 2.3.3.1, 2.3.3.5). Catalysed by citrate synthase: YC6258_03329; 2-methylcitrate synthase: YC6258_02664.
  Isocitrate <=> Oxalosuccinate. Isocitrate + NADP+ <=> Oxalosuccinate + NADPH + H+ (R01899, EC 1.1.1.42). Catalysed by isocitrate dehydrogenase: YC6258_03359.
  Oxalosuccinate <=> 2-Oxoglutarate. Oxalosuccinate <=> 2-Oxoglutarate + CO2 (R00268, EC 1.1.1.42). Catalysed by isocitrate dehydrogenase: YC6258_03359.
  2-Oxoglutarate <=> L-Glutamate. L-Glutamate + NADP+ + H2O <=> 2-Oxoglutarate + Ammonia + NADPH + H+ (R00248, EC 1.4.1.13). Catalysed by glutamate synthase (NADPH) large chain: YC6258_01055; glutamate synthase (NADPH) small chain: YC6258_01056.
  5-Aminopentanoate <=> 5-Oxopentanoate. 5-Aminopentanoate + 2-Oxoglutarate <=> 5-Oxopentanoate + L-Glutamate (R02274, EC 2.6.1.48). Catalysed by 4-aminobutyrate aminotransferase / (S)-3-amino-2-methylpropionate transaminase / 5-aminovalerate transaminase: YC6258_00316.
  5-Oxopentanoate <=> Glutarate. 5-Oxopentanoate + NAD+ + H2O <=> Glutarate + NADH + H+ (R02401, EC 1.2.1.20). Catalysed by succinate-semialdehyde dehydrogenase / glutarate-semialdehyde dehydrogenase: YC6258_00315.
  D-Lysine <=> 6-Amino-2-oxohexanoate (R13034). Catalysed by D-lysine oxidase: YC6258_00683.
  (R)-2-Hydroxyglutarate <=> 2-Oxoglutarate (R13036, EC 1.1.-.-). Catalysed by (R)-2-hydroxyglutarate dehydrogenase: YC6258_03925.
  Glycine <=> L-Serine. 5,10-Methylenetetrahydrofolate + Glycine + H2O <=> Tetrahydrofolate + L-Serine (R00945, EC 2.1.2.1). Catalysed by glycine hydroxymethyltransferase: YC6258_05257.
  Hydroxypyruvate <=> D-Glycerate. D-Glycerate + NAD+ <=> Hydroxypyruvate + NADH + H+ (R01388, EC 1.1.1.26, 1.1.1.81). Catalysed by glyoxylate reductase: YC6258_02661; glyoxylate/hydroxypyruvate reductase: YC6258_01361; glyoxylate/hydroxypyruvate reductase: YC6258_04573.
  D-Glycerate <=> 2-Phospho-D-glycerate. D-Glycerate + ATP <=> 2-Phospho-D-glycerate + ADP (R08572, EC 2.7.1.165). Catalysed by glycerate 2-kinase: YC6258_04523.
  2-Phospho-D-glycerate <=> Phosphoenolpyruvate. 2-Phospho-D-glycerate <=> Phosphoenolpyruvate + H2O (R00658, EC 4.2.1.11). Catalysed by enolase 1/2/3: YC6258_02655.
  p-Tolualdehyde <=> Toluate. p-Tolualdehyde + NADP+ + H2O <=> Toluate + NADPH + H+ (R05289, EC 1.2.1.28). Catalysed by benzaldehyde dehydrogenase (NAD): YC6258_03684.
  2-Methylbenzaldehyde <=> o-Toluate. 2-Methylbenzaldehyde + NADP+ + H2O <=> o-Toluate + NADPH + H+ (R05663, EC 1.2.1.28). Catalysed by benzaldehyde dehydrogenase (NAD): YC6258_03684.
  3-Methylbenzaldehyde <=> m-Methylbenzoate. 3-Methylbenzaldehyde + NADP+ + H2O <=> m-Methylbenzoate + NADPH + H+ (R05664, EC 1.2.1.28). Catalysed by benzaldehyde dehydrogenase (NAD): YC6258_03684.
  5-Carboxy-2-pentenoyl-CoA <=> (3S)-3-Hydroxyadipyl-CoA. 5-Carboxy-2-pentenoyl-CoA + H2O <=> (3S)-3-Hydroxyadipyl-CoA (R06942, EC 4.2.1.17). Catalysed by 3-hydroxyacyl-CoA dehydrogenase / enoyl-CoA hydratase / 3-hydroxybutyryl-CoA epimerase / enoyl-CoA isomerase: YC6258_03325.
  (3S)-3-Hydroxyadipyl-CoA <=> 3-Oxoadipyl-CoA. (3S)-3-Hydroxyadipyl-CoA + NAD+ <=> 3-Oxoadipyl-CoA + NADH + H+ (R06941, EC 1.1.1.35). Catalysed by 3-hydroxyacyl-CoA dehydrogenase / enoyl-CoA hydratase / 3-hydroxybutyryl-CoA epimerase / enoyl-CoA isomerase: YC6258_03325.
  3-Oxoadipyl-CoA <=> Succinyl-CoA. Succinyl-CoA + Acetyl-CoA <=> CoA + 3-Oxoadipyl-CoA (R00829, EC 2.3.1.16). Catalysed by acetyl-CoA acyltransferase: YC6258_03326.
  Acetyl phosphate <=> Acetyl-CoA. Acetyl-CoA + Orthophosphate <=> CoA + Acetyl phosphate (R00230, EC 2.3.1.8). Catalysed by phosphate acetyltransferase: YC6258_02608.
  Acetate <=> Acetyl-CoA. ATP + Acetate + CoA <=> AMP + Diphosphate + Acetyl-CoA (R00235, EC 6.2.1.1). Catalysed by acetyl-CoA synthetase: YC6258_04850.
  10-Formyltetrahydrofolate <=> 5,10-Methenyltetrahydrofolate. 5,10-Methenyltetrahydrofolate + H2O <=> 10-Formyltetrahydrofolate + H+ (R01655, EC 3.5.4.9). Catalysed by methylenetetrahydrofolate dehydrogenase (NADP+) / methenyltetrahydrofolate cyclohydrolase: YC6258_03817.
  5,10-Methenyltetrahydrofolate <=> 5,10-Methylenetetrahydrofolate. 5,10-Methylenetetrahydrofolate + NADP+ <=> 5,10-Methenyltetrahydrofolate + NADPH (R01220, EC 1.5.1.5). Catalysed by methylenetetrahydrofolate dehydrogenase (NADP+) / methenyltetrahydrofolate cyclohydrolase: YC6258_03817.
  5,10-Methylenetetrahydrofolate <=> 5-Methyltetrahydrofolate. 5-Methyltetrahydrofolate + NAD+ <=> 5,10-Methylenetetrahydrofolate + NADH + H+ (R07168, EC 1.5.1.54). Catalysed by methylenetetrahydrofolate reductase (NADH): YC6258_00514.
  (2R)-3-Sulfolactate <=> 3-Sulfopyruvate. (2R)-3-Sulfolactate + NAD+ <=> 3-Sulfopyruvate + NADH + H+ (R07136, EC 1.1.1.37). Catalysed by malate dehydrogenase: YC6258_01039.
  L-Ribulose 5-phosphate <=> D-Xylulose 5-phosphate (R05850, EC 5.1.3.4). Catalysed by L-ribulose-5-phosphate 4-epimerase: YC6258_00361.
  3-Oxopropanoate <=> Acetyl-CoA. 3-Oxopropanoate + CoA + NAD+ <=> Acetyl-CoA + CO2 + NADH + H+ (R00705, EC 1.2.1.18, 1.2.1.27). Catalysed by malonate-semialdehyde dehydrogenase (acetylating) / methylmalonate-semialdehyde dehydrogenase: YC6258_00632, YC6258_01378, YC6258_05350.
  3-Oxopropanoate <=> Acetyl-CoA. 3-Oxopropanoate + CoA + NADP+ <=> Acetyl-CoA + CO2 + NADPH + H+ (R00706, EC 1.2.1.18). Catalysed by malonate-semialdehyde dehydrogenase (acetylating) / methylmalonate-semialdehyde dehydrogenase: YC6258_00632, YC6258_01378, YC6258_05350.
  D-Fructose 6-phosphate <=> D-Fructose 1,6-bisphosphate. ATP + D-Fructose 6-phosphate <=> ADP + D-Fructose 1,6-bisphosphate (R00756, EC 2.7.1.11). Catalysed by 6-phosphofructokinase 1: YC6258_05819.
  6-Phospho-D-gluconate <=> 2-Dehydro-3-deoxy-6-phospho-D-gluconate. 6-Phospho-D-gluconate <=> 2-Dehydro-3-deoxy-6-phospho-D-gluconate + H2O (R02036, EC 4.2.1.12). Catalysed by phosphogluconate dehydratase: YC6258_02925.
  Oxaloacetate <=> Phosphoenolpyruvate. ATP + Oxaloacetate <=> ADP + Phosphoenolpyruvate + CO2 (R00341, EC 4.1.1.49). Catalysed by phosphoenolpyruvate carboxykinase (ATP): YC6258_04410.
  (S)-Malate <=> Pyruvate + CO2. (S)-Malate + NADP+ <=> Pyruvate + CO2 + NADPH + H+ (R00216, EC 1.1.1.40). Catalysed by malate dehydrogenase (oxaloacetate-decarboxylating)(NADP+): YC6258_05623.
  3-(Methylthio)propanoyl-CoA <=> 3-(Methylthio)acryloyl-CoA. 3-(Methylthio)propanoyl-CoA + Acceptor <=> 3-(Methylthio)acryloyl-CoA + Reduced acceptor (R11130, EC 1.3.99.41). Catalysed by 3-(methylsulfanyl)propanoyl-CoA dehydrogenase: YC6258_01471, YC6258_01472.
  Benzaldehyde <=> Benzoate. Benzaldehyde + NAD+ + H2O <=> Benzoate + NADH + H+ (R01419, EC 1.2.1.28). Catalysed by benzaldehyde dehydrogenase (NAD): YC6258_03684.
  Hydroxylamine <=> Nitrite. Hydroxylamine + H2O + 4 Ferricytochrome c <=> Nitrite + 4 Ferrocytochrome c + 5 H+ (R10164, EC 1.7.2.6). Catalysed by hydroxylamine dehydrogenase: YC6258_02023.
  Nitric oxide <=> Nitrous oxide. 2 Nitric oxide + 2 Ferrocytochrome c + 2 H+ <=> Nitrous oxide + 2 Ferricytochrome c + H2O (R00294, EC 1.7.2.5). Catalysed by nitric oxide reductase subunit B: YC6258_02311.
  Acetaldehyde <=> Acetate. Acetaldehyde + NADP+ + H2O <=> Acetate + NADPH + H+ (R00711, EC 1.2.1.-). Catalysed by aldehyde dehydrogenase: YC6258_00056.
  Acetylene <=> Ethylene. Acetylene + Reduced ferredoxin + 2 H+ + ATP + H2O <=> Ethylene + Oxidized ferredoxin + ADP + Orthophosphate (R05496, EC 1.18.6.1). Catalysed by nitrogenase molybdenum-iron protein alpha chain: YC6258_01911; nitrogenase iron protein NifH: YC6258_01910; nitrogenase molybdenum-iron protein beta chain: YC6258_01912.
  Glycolate <=> Glyoxylate. Glycolate + NADP+ <=> Glyoxylate + NADPH + H+ (R00465, EC 1.1.1.79). Catalysed by glyoxylate/hydroxypyruvate reductase: YC6258_01361; glyoxylate/hydroxypyruvate reductase: YC6258_04573.
  Glycolate <=> Glyoxylate. Glycolate + NAD+ <=> Glyoxylate + NADH + H+ (R00717, EC 1.1.1.26). Catalysed by glyoxylate reductase: YC6258_02661.
  (S)-Malate <=> Glyoxylate. (S)-Malate + CoA <=> Acetyl-CoA + H2O + Glyoxylate (R00472, EC 2.3.3.9). Catalysed by malate synthase: YC6258_05285.
  Pyruvate <=> Phosphoenolpyruvate. ATP + Pyruvate <=> ADP + Phosphoenolpyruvate (R00200, EC 2.7.1.40). Catalysed by pyruvate kinase: YC6258_02920.
  Pyruvate <=> Acetyl-CoA. Pyruvate + CoA + NAD+ <=> Acetyl-CoA + CO2 + NADH + H+ (R00209, EC 1.2.1.104). Catalysed by pyruvate dehydrogenase E1 component: YC6258_02919; dihydrolipoyl dehydrogenase: YC6258_03336, YC6258_05375; pyruvate dehydrogenase E2 component (dihydrolipoyllysine-residue acetyltransferase): YC6258_02918.
  Pyruvate <=> Acetyl-CoA. Acetyl-CoA + Formate <=> CoA + Pyruvate (R00212, EC 2.3.1.54). Catalysed by formate C-acetyltransferase: YC6258_05297.
  Pyruvate + Succinate semialdehyde <=> 2,4-Dihydroxyhept-2-enedioate. Succinate semialdehyde + Pyruvate <=> 2,4-Dihydroxyhept-2-enedioate (R01647, EC 4.1.2.52). Catalysed by 4-hydroxy-2-oxoheptanedioate aldolase: YC6258_01858, YC6258_05647.
  Succinate semialdehyde <=> Succinate. Succinate semialdehyde + NAD+ + H2O <=> Succinate + NADH + H+ (R00713, EC 1.2.1.16). Catalysed by succinate-semialdehyde dehydrogenase / glutarate-semialdehyde dehydrogenase: YC6258_00315.
  Succinate semialdehyde <=> Succinate. Succinate semialdehyde + NADP+ + H2O <=> Succinate + NADPH + H+ (R00714, EC 1.2.1.16, 1.2.1.79). Catalysed by succinate-semialdehyde dehydrogenase / glutarate-semialdehyde dehydrogenase: YC6258_00315.
  L-Glutamate <=> L-Glutamine. 2 L-Glutamate + NADP+ <=> L-Glutamine + 2-Oxoglutarate + NADPH + H+ (R00114, EC 1.4.1.13). Catalysed by glutamate synthase (NADPH) large chain: YC6258_01055; glutamate synthase (NADPH) small chain: YC6258_01056.
  L-Glutamate <=> 2-Oxoglutarate. L-Glutamate + NAD+ + H2O <=> 2-Oxoglutarate + Ammonia + NADH + H+ (R00243, EC 1.4.1.2). Catalysed by glutamate dehydrogenase: YC6258_03394.
  2-Oxoglutarate <=> Succinyl-CoA. 2-Oxoglutarate + CoA + NAD+ <=> Succinyl-CoA + CO2 + NADH + H+ (R08549, EC 1.2.1.105). Catalysed by 2-oxoglutarate dehydrogenase E1 component: YC6258_03334; dihydrolipoyl dehydrogenase: YC6258_03336, YC6258_05375; 2-oxoglutarate dehydrogenase E2 component (dihydrolipoamide succinyltransferase): YC6258_03335.
  4-Aminobutanoate <=> Succinate semialdehyde. 4-Aminobutanoate + 2-Oxoglutarate <=> Succinate semialdehyde + L-Glutamate (R01648, EC 2.6.1.19). Catalysed by 4-aminobutyrate aminotransferase / (S)-3-amino-2-methylpropionate transaminase / 5-aminovalerate transaminase: YC6258_00316.
  L-Glutamate <=> L-Glutamyl-tRNA(Glu). tRNA(Glu) + L-Glutamate + ATP <=> L-Glutamyl-tRNA(Glu) + Diphosphate + AMP (R05578, EC 6.1.1.17). Catalysed by glutamyl-tRNA synthetase: YC6258_02966.
  L-Glutamyl-tRNA(Glu) <=> (S)-4-Amino-5-oxopentanoate. L-Glutamyl-tRNA(Glu) + NADPH + H+ <=> (S)-4-Amino-5-oxopentanoate + tRNA(Glu) + NADP+ (R04109, EC 1.2.1.70). Catalysed by glutamyl-tRNA reductase: YC6258_04375.
  (S)-4-Amino-5-oxopentanoate <=> 5-Aminolevulinate. 5-Aminolevulinate <=> (S)-4-Amino-5-oxopentanoate (R02272, EC 5.4.3.8). Catalysed by glutamate-1-semialdehyde 2,1-aminomutase: YC6258_01969, YC6258_05596.
  5-Aminolevulinate <=> Porphobilinogen. 2 5-Aminolevulinate <=> Porphobilinogen + 2 H2O (R00036, EC 4.2.1.24). Catalysed by porphobilinogen synthase: YC6258_01620.
  Porphobilinogen <=> Hydroxymethylbilane. 4 Porphobilinogen + H2O <=> Hydroxymethylbilane + 4 Ammonia (R00084, EC 2.5.1.61). Catalysed by hydroxymethylbilane synthase: YC6258_01501.
  Hydroxymethylbilane <=> Uroporphyrinogen III. Hydroxymethylbilane <=> Uroporphyrinogen III + H2O (R03165, EC 4.2.1.75). Catalysed by uroporphyrinogen-III synthase: YC6258_01500.
  Uroporphyrinogen III <=> Precorrin 2. 2 S-Adenosyl-L-methionine + Uroporphyrinogen III <=> 2 S-Adenosyl-L-homocysteine + Precorrin 2 (R03194, EC 2.1.1.107). Catalysed by uroporphyrin-III C-methyltransferase / precorrin-2 dehydrogenase / sirohydrochlorin ferrochelatase: YC6258_03755; uroporphyrin-III C-methyltransferase: YC6258_01499.
  Precorrin 2 <=> Sirohydrochlorin. Precorrin 2 + NAD+ <=> Sirohydrochlorin + NADH + H+ (R03947, EC 1.3.1.76). Catalysed by uroporphyrin-III C-methyltransferase / precorrin-2 dehydrogenase / sirohydrochlorin ferrochelatase: YC6258_03755.
  Isocitrate <=> Glyoxylate. Isocitrate <=> Succinate + Glyoxylate (R00479, EC 4.1.3.1). Catalysed by isocitrate/methylisocitrate lyase: YC6258_02417.
